De Novo Triacylglycerol Biosynthesis TG(18:2(9Z,12Z)/18:4(6Z,9Z,12Z,15Z)/22:2(13Z,16Z)) (SMP0090722, PW091742)

Organism: Rattus norvegicus
Category: Metabolic
Propagated by homology from PW025242

Description:
A triglyceride (TG, triacylglycerol, TAG, or triacylglyceride) is an ester derived from glycerol and three fatty acids. Triglycerides are the main constituents of body fat in humans and other animals, as well as vegetable fat. They are also present in the blood to enable the bidirectional transference of adipose fat and blood glucose from the liver, and are a major component of human skin oils (Wikipedia). De novo biosynthesis of triglycerides is also known as the phosphatidic acid pathway, and it is mainly associated with the liver and adipose tissue. All membrane-localized enzymes are coloured dark green in the image. First, dihydroxyacetone phosphate (or glycerone phosphate) from glycolysis is used by the cytosolic enzyme glycerol-3-phosphate dehydrogenase [NAD(+)] to synthesize sn-glycerol 3-phosphate. Second, the mitochondrial outer membrane enzyme glycerol-3-phosphate acyltransferase esterifies an acyl-group to the sn-1 position of sn-glycerol 3-phosphate to form 1-acyl-sn-glycerol 3-phosphate (lysophosphatidic acid or LPA). The next three steps are localized to the endoplasmic reticulum membrane. The enzyme 1-acyl-sn-glycerol-3-phosphate acyltransferase converts LPA into phosphatidic acid (1,2-diacyl-sn-glycerol 3-phosphate) by esterifying an acyl-group to the sn-2 position of the glycerol backbone. Next, magnesium-dependent phosphatidate phosphatase catalyzes the conversion of phosphatidic acid into diacylglycerol. Last, the enzyme diacylglycerol O-acyltransferase synthesizes triacylglycerol from diacylglycerol and a fatty acyl-CoA.

Steps:
1. NADH + Dihydroxyacetone phosphate + Hydrogen Ion => NAD + Glycerol 3-phosphate; enzyme: Glycerol-3-phosphate dehydrogenase [NAD(+)], cytoplasmic (Gpd1l)
2. Linoleoyl-CoA + Glycerol 3-phosphate => Coenzyme A + LPA(18:2(9Z,12Z)/0:0); enzyme: Glycerol-3-phosphate acyltransferase 2, mitochondrial (Gpat2)
3. Transport: LPA(18:2(9Z,12Z)/0:0) [Mitochondrial Outer Membrane] => LPA(18:2(9Z,12Z)/0:0) [Endoplasmic Reticulum Membrane]
4. LPA(18:2(9Z,12Z)/0:0) + Stearidonoyl-CoA => Coenzyme A + PA(18:2(9Z,12Z)/18:4(6Z,9Z,12Z,15Z)); enzyme: 1-acylglycerol-3-phosphate O-acyltransferase 1
5. Water + PA(18:2(9Z,12Z)/18:4(6Z,9Z,12Z,15Z)) => DG(18:2(9Z,12Z)/18:4(6Z,9Z,12Z,15Z)/0:0) + Phosphate; enzyme: Lipin 2
6. DG(18:2(9Z,12Z)/18:4(6Z,9Z,12Z,15Z)/0:0) + Docosadienoyl-CoA => Coenzyme A + TG(18:2(9Z,12Z)/18:4(6Z,9Z,12Z,15Z)/22:2(13Z,16Z)); enzyme: Diacylglycerol O-acyltransferase (Dgat1)

Linked pathways:
Glycolysis via Dihydroxyacetone phosphate

Proteins:
Glycerol-3-phosphate dehydrogenase [NAD(+)] (Gpd1l, D3ZAP9); Glycerol-3-phosphate acyltransferase 2, mitochondrial (Gpat2, D3ZI76); 1-acylglycerol-3-phosphate O-acyltransferase 1; Lipin 2; Diacylglycerol O-acyltransferase 1 (Dgat1, Q9ERM3)

Metabolites:
Coenzyme A; DG(18:2(9Z,12Z)/18:4(6Z,9Z,12Z,15Z)/0:0); Dihydroxyacetone phosphate; Docosadienoyl-CoA; Glycerol 3-phosphate; Hydrogen Ion; LPA(18:2(9Z,12Z)/0:0); Linoleoyl-CoA; NAD; NADH; PA(18:2(9Z,12Z)/18:4(6Z,9Z,12Z,15Z)); Phosphate; Stearidonoyl-CoA; TG(18:2(9Z,12Z)/18:4(6Z,9Z,12Z,15Z)/22:2(13Z,16Z)); Water